AGORA2 Streptococcus sanguinis ATCC 49296: Fatty acid oxidation
Organism: Streptococcus sanguinis ATCC 49296
9 reactions and 7 genes.

1. acetyl-CoA C-acyltransferase (butanoyl-CoA) (r), EC 2.3.1.16
   Acetyl-CoA + Butanoyl-CoA <=> 3-Oxohexanoyl-CoA + Coenzyme A  (cytosol)
   Genes: HMPREF8578_RS04735 or (HMPREF8578_RS04735 or WP_000656053.1)

2. acetyl-CoA C-acyltransferase (hexanoyl-CoA) (r), EC 2.3.1.16
   Acetyl-CoA + Hexanoyl-CoA (n-C6:0CoA) <=> 3-Oxooctanoyl-CoA + Coenzyme A  (cytosol)
   Genes: HMPREF8578_RS04735

3. acetyl-CoA C-acyltransferase (octanoyl-CoA) (r), EC 2.3.1.16
   Acetyl-CoA + Octanoyl-CoA (n-C8:0CoA) <=> 3-Oxodecanoyl-CoA + Coenzyme A  (cytosol)
   Genes: HMPREF8578_RS04735

4. acetyl-CoA C-acyltransferase (decanoyl-CoA) (r), EC 2.3.1.16
   Acetyl-CoA + Decanoyl-CoA (n-C10:0CoA) <=> 3-Oxododecanoyl-CoA + Coenzyme A  (cytosol)
   Genes: HMPREF8578_RS04735

5. acetyl-CoA C-acyltransferase (dodecanoyl-CoA) (r), EC 2.3.1.16
   Acetyl-CoA + Dodecanoyl-CoA (n-C12:0CoA) <=> 3-Oxotetradecanoyl-CoA + Coenzyme A  (cytosol)
   Genes: HMPREF8578_RS04735

6. acetyl-CoA C-acyltransferase (tetradecanoyl-CoA) (r), EC 2.3.1.16
   Acetyl-CoA + Tetradecanoyl-CoA (n-C14:0CoA) <=> 3-oxopalmitoyl-CoA(4-) + Coenzyme A  (cytosol)
   Genes: HMPREF8578_RS04735

7. O-Acylcarnitine acylhydrolase
   Water + O-Acylcarnitine <=> R total + L-Carnitine + proton  (cytosol)
   Genes: HMPREF8578_RS08925

8. Acetyl Coenzyme A Acp Transacylase, EC 2.3.1.38
   acyl carrier protein + Acetyl-CoA <=> Acetyl-ACP + Coenzyme A  (cytosol)
   Genes: HMPREF8578_RS06655 and HMPREF8578_RS06630

9. Palmitoyl-CoA:retinol O-acyltransferase
   O2 + Palmitoyl-CoA (n-C16:0CoA) + All-trans-Retinol => Retinyl Palmitate + Coenzyme A + Water  (cytosol)
   Genes: HMPREF8578_RS09720 or WP_000451583.1

Genes: HMPREF8578_RS04735, WP_000656053.1, HMPREF8578_RS08925, HMPREF8578_RS06655, HMPREF8578_RS06630, HMPREF8578_RS09720, WP_000451583.1